A KEGG organism pathway
Organism: Serratia sp. FGI94 (Prokaryotes > Bacteria > Enterobacteria > Serratia)
Projected from a reference pathway through KEGG orthologs, so not all of it need apply to this organism.

## Reaction sequence 1 (genes listed for only part of it)
(1) Sulfur-carrier protein => Adenylyl-[sulfur-carrier protein]. Sulfur-carrier protein + ATP <=> Adenylyl-[sulfur-carrier protein] + Diphosphate (R07459, EC 2.7.7.73). Catalysed by sulfur carrier protein ThiS adenylyltransferase: D781_0260.
(2) Adenylyl-[sulfur-carrier protein] => Thiocarboxy-[sulfur-carrier protein]. [Enzyme]-S-sulfanylcysteine + Adenylyl-[sulfur-carrier protein] + Reduced acceptor <=> AMP + Thiocarboxy-[sulfur-carrier protein] + [Enzyme]-cysteine + Acceptor (R07461, EC 2.8.1.4). Catalysed by tRNA uracil 4-sulfurtransferase: D781_0993.
(3) New starting compound: L-Tyrosine => Iminoglycine. L-Tyrosine + S-Adenosyl-L-methionine + Reduced acceptor <=> Iminoglycine + 4-Cresol + 5'-Deoxyadenosine + L-Methionine + Acceptor (R10246, EC 4.1.99.19). Catalysed by 2-iminoacetate synthase: D781_0257.
(4) 1-Deoxy-D-xylulose 5-phosphate + Iminoglycine + Thiocarboxy-[sulfur-carrier protein] => 2-[(2R,5Z)-2-Carboxy-4-methylthiazol-5(2H)-ylidene]ethyl phosphate. 1-Deoxy-D-xylulose 5-phosphate + Iminoglycine + Thiocarboxy-[sulfur-carrier protein] <=> 2-[(2R,5Z)-2-Carboxy-4-methylthiazol-5(2H)-ylidene]ethyl phosphate + Sulfur-carrier protein + 2 H2O (R10247, EC 2.8.1.10). Catalysed by thiazole synthase: D781_0258.
(5) 2-[(2R,5Z)-2-Carboxy-4-methylthiazol-5(2H)-ylidene]ethyl phosphate => 2-(2-Carboxy-4-methylthiazol-5-yl)ethyl phosphate. Reaction R09977. No gene is listed for this step.
(6) New starting compound: Aminoimidazole ribotide => 4-Amino-2-methyl-5-(phosphooxymethyl)pyrimidine. Aminoimidazole ribotide + S-Adenosyl-L-methionine <=> 4-Amino-2-methyl-5-(phosphooxymethyl)pyrimidine + 5'-Deoxyadenosine + L-Methionine + Formate + CO (R03472, EC 4.1.99.17). Catalysed by phosphomethylpyrimidine synthase: D781_0262.
(7) 4-Amino-2-methyl-5-(phosphooxymethyl)pyrimidine => 4-Amino-5-hydroxymethyl-2-methylpyrimidine diphosphate. ATP + 4-Amino-2-methyl-5-(phosphooxymethyl)pyrimidine <=> ADP + 4-Amino-5-hydroxymethyl-2-methylpyrimidine diphosphate (R04509, EC 2.7.4.7). Catalysed by hydroxymethylpyrimidine/phosphomethylpyrimidine kinase: D781_3327.
(8) 4-Amino-5-hydroxymethyl-2-methylpyrimidine diphosphate + 2-(2-Carboxy-4-methylthiazol-5-yl)ethyl phosphate => Thiamin monophosphate. 4-Amino-5-hydroxymethyl-2-methylpyrimidine diphosphate + 2-(2-Carboxy-4-methylthiazol-5-yl)ethyl phosphate <=> Thiamin monophosphate + Diphosphate + CO2 (R10712, EC 2.5.1.3). Catalysed by thiamine-phosphate pyrophosphorylase: D781_0261.
(9) Thiamin monophosphate => Thiamin diphosphate. ATP + Thiamin monophosphate <=> ADP + Thiamin diphosphate (R00617, EC 2.7.4.16). Catalysed by thiamine-monophosphate kinase: D781_0988.

## Reaction sequence 2
(1) 5-(2-Hydroxyethyl)-4-methylthiazole => 4-Methyl-5-(2-phosphooxyethyl)thiazole. ATP + 5-(2-Hydroxyethyl)-4-methylthiazole <=> ADP + 4-Methyl-5-(2-phosphooxyethyl)thiazole (R04448, EC 2.7.1.50). Catalysed by hydroxyethylthiazole kinase: D781_3328.
(2) New starting compound: 4-Amino-5-hydroxymethyl-2-methylpyrimidine => 4-Amino-2-methyl-5-(phosphooxymethyl)pyrimidine. ATP + 4-Amino-5-hydroxymethyl-2-methylpyrimidine <=> ADP + 4-Amino-2-methyl-5-(phosphooxymethyl)pyrimidine (R03471, EC 2.7.1.49). Catalysed by hydroxymethylpyrimidine/phosphomethylpyrimidine kinase: D781_3327.
(3) 4-Amino-2-methyl-5-(phosphooxymethyl)pyrimidine => 4-Amino-5-hydroxymethyl-2-methylpyrimidine diphosphate. Reaction R04509 (D781_3327), as in step 7 of reaction sequence 1.
(4) 4-Amino-5-hydroxymethyl-2-methylpyrimidine diphosphate + 4-Methyl-5-(2-phosphooxyethyl)thiazole => Thiamin monophosphate. 4-Amino-5-hydroxymethyl-2-methylpyrimidine diphosphate + 4-Methyl-5-(2-phosphooxyethyl)thiazole <=> Diphosphate + Thiamin monophosphate (R03223, EC 2.5.1.3). Catalysed by thiamine-phosphate pyrophosphorylase: D781_0261.

## Further reactions
* Thiamin monophosphate => Thiamine. Thiamin monophosphate + H2O <=> Thiamine + Orthophosphate (R02135, EC 3.1.3.100). Catalysed by ribosome biogenesis GTPase / thiamine phosphate phosphatase: D781_0323.
* Thiamin diphosphate => Thiamin monophosphate. Thiamin diphosphate + H2O <=> Thiamin monophosphate + Orthophosphate (R00615, EC 3.6.1.-). Catalysed by ribosome biogenesis GTPase / thiamine phosphate phosphatase: D781_0323.
* Thiamin diphosphate => Thiamin triphosphate. Thiamin diphosphate + ADP <=> Thiamin triphosphate + AMP (R11319, EC 2.7.4.3). Catalysed by adenylate kinase: D781_1062.
* Thiamine => Thiamin monophosphate. ATP + Thiamine <=> ADP + Thiamin monophosphate (R02134, EC 2.7.1.89). Catalysed by thiamine kinase: D781_1839.
* D-Glyceraldehyde 3-phosphate + Pyruvate => 1-Deoxy-D-xylulose 5-phosphate. Pyruvate + D-Glyceraldehyde 3-phosphate <=> 1-Deoxy-D-xylulose 5-phosphate + CO2 (R05636, EC 2.2.1.7). Catalysed by 1-deoxy-D-xylulose-5-phosphate synthase: D781_0990.
* [Enzyme]-cysteine + L-Cysteine => [Enzyme]-S-sulfanylcysteine. [Enzyme]-cysteine + L-Cysteine <=> [Enzyme]-S-sulfanylcysteine + L-Alanine (R07460, EC 2.8.1.7). Catalysed by cysteine desulfurase: D781_3375.

## Compounds on the reference map, across all species
NAD+; Pyridoxal phosphate; Pyruvate; Glycine; Thiamin diphosphate; L-Tyrosine; L-Cysteine; D-Glyceraldehyde 3-phosphate; Thiamine; Thiamin monophosphate; 4-Amino-5-hydroxymethyl-2-methylpyrimidine; Thiamine acetic acid; Thiamin triphosphate; Aminoimidazole ribotide; 5-(2-Hydroxyethyl)-4-methylthiazole; 4-Methyl-5-(2-phosphooxyethyl)thiazole; 4-Amino-2-methyl-5-(phosphooxymethyl)pyrimidine; 4-Amino-5-hydroxymethyl-2-methylpyrimidine diphosphate; Thiamine aldehyde; 1-Deoxy-D-xylulose 5-phosphate; Iminoglycine; Sulfur-carrier protein; [Enzyme]-cysteine; [Enzyme]-S-sulfanylcysteine; Adenylyl-[sulfur-carrier protein]; Thiocarboxy-[sulfur-carrier protein]; N-Formyl-4-amino-5-aminomethyl-2-methylpyrimidine; 2-[(2R,5Z)-2-Carboxy-4-methylthiazol-5(2H)-ylidene]ethyl phosphate; 2-(2-Carboxy-4-methylthiazol-5-yl)ethyl phosphate; 4-Amino-5-aminomethyl-2-methylpyrimidine; ADP-5-ethyl-4-methylthiazole-2-carboxylate

The pathway described above: Thiamine metabolism - Serratia sp. FGI94
KEGG pathway smaf00730
Class: Metabolism > Metabolism of cofactors and vitamins

## Modules complete in this genome
* Thiamine biosynthesis, prokaryotes, AIR (+ DXP/tyrosine) => TMP/TPP (M00127)
* Thiamine salvage pathway, HMP/HET => TMP (M00899)

## Related pathways
* Glycolysis / Gluconeogenesis; Purine metabolism; Glycine, serine and threonine metabolism; Cysteine and methionine metabolism; Phenylalanine, tyrosine and tryptophan biosynthesis; Vitamin B6 metabolism
